Cardiolipin Biosynthesis CL(i-12:0/a-13:0/a-17:0/i-17:0)[rac] (SMP0356753)

Organism: Homo sapiens
Category: Metabolite Pathway / Metabolic

Description
Cardiolipin (CL) is an important component of the inner mitochondrial membrane where it constitutes about 20% of the total lipid composition. It is essential for the optimal function of numerous enzymes that are involved in mitochondrial energy metabolism (Wikipedia). Cardiolipin biosynthesis occurs mainly in the mitochondria, but there also exists an alternative synthesis route for CDP-diacylglycerol that takes place in the endoplasmic reticulum. This second route may supplement this pathway. All membrane-localized enzymes are coloured dark green in the image. First, dihydroxyacetone phosphate (or glycerone phosphate) from glycolysis is used by the cytosolic enzyme glycerol-3-phosphate dehydrogenase [NAD(+)] to synthesize sn-glycerol 3-phosphate. Second, the mitochondrial outer membrane enzyme glycerol-3-phosphate acyltransferase esterifies an acyl-group to the sn-1 position of sn-glycerol 3-phosphate to form 1-acyl-sn-glycerol 3-phosphate (lysophosphatidic acid or LPA). Third, the enzyme 1-acyl-sn-glycerol-3-phosphate acyltransferase converts LPA into phosphatidic acid (PA or 1,2-diacyl-sn-glycerol 3-phosphate) by esterifying an acyl-group to the sn-2 position of the glycerol backbone. PA is then transferred to the inner mitochondrial membrane to continue cardiolipin synthesis. Fourth, magnesium-dependent phosphatidate cytidylyltransferase catalyzes the conversion of PA into CDP-diacylglycerol. Fifth, CDP-diacylglycerol--glycerol-3-phosphate 3-phosphatidyltransferase synthesizes phosphatidylglycerophosphate (PGP). Sixth, phosphatidylglycerophosphatase and protein-tyrosine phosphatase dephosphorylates PGP to form phosphatidylglycerol (PG). Last, cardiolipin synthase catalyzes the synthesis of cardiolipin by transferring a phosphatidyl group from a second CDP-diacylglycerol to PG. It requires a divalent metal cation cofactor.

Reactions among these elements
1. Dihydroxyacetone phosphate + NADH => Glycerol 3-phosphate + NAD; catalysed by Glycerol-3-phosphate dehydrogenase [NAD(+)], cytoplasmic (GPD1)
2. Isododecanoyl-CoA + Glycerol 3-phosphate => Coenzyme A + LysoPA(i-12:0/0:0); catalysed by Glycerol-3-phosphate acyltransferase (GPAM)
3. LysoPA(i-12:0/0:0) + Anteisotridecanoyl-CoA => PA(i-12:0/a-13:0) + Coenzyme A; catalysed by 1-Acyl-sn-glycerol-3-phosphate acyltransferase epsilon (AGPAT5)
4. Cytidine triphosphate + PA(i-12:0/a-13:0) => Pyrophosphate + CDP-DG(i-12:0/a-13:0); catalysed by Phosphatidate cytidylyltransferase 2 (CDS2)
5. CDP-DG(i-12:0/a-13:0) + Glycerol 3-phosphate => PGP(i-12:0/a-13:0) + Cytidine monophosphate; catalysed by CDP-diacylglycerol--glycerol-3-phosphate 3-phosphatidyltransferase, mitochondrial (PGS1)

Proteins
Glycerol-3-phosphate dehydrogenase [NAD(+)], cytoplasmic (GPD1, P21695); 1-Acyl-sn-glycerol-3-phosphate acyltransferase epsilon (AGPAT5, Q9NUQ2); Phosphatidate cytidylyltransferase 2 (CDS2, O95674); CDP-diacylglycerol--glycerol-3-phosphate 3-phosphatidyltransferase, mitochondrial (PGS1, Q32NB8); Phosphatidylglycerophosphatase and protein-tyrosine phosphatase 1 (PTPMT1, Q8WUK0); Cardiolipin synthase (CRLS1, Q9UJA2); Glycerol-3-phosphate acyltransferase

Genes in the diagram
GPAM

Metabolites
Anteisotridecanoyl-CoA; CDP-DG(a-17:0/i-17:0); CDP-DG(i-12:0/a-13:0); Coenzyme A; Cytidine monophosphate; Cytidine triphosphate; Dihydroxyacetone phosphate; Glycerol 3-phosphate; Hydrogen Ion; Isododecanoyl-CoA; LysoPA(i-12:0/0:0); NAD; NADH; PA(i-12:0/a-13:0); PG(16:0/16:0); PGP(i-12:0/a-13:0); Phosphate; Pyrophosphate; Water

References
PMID 16678169, PMID 21173190, PMID 22409430, PMID 16460752, PMID 24549054, PMID 7772607, PMID 14702039, PMID 17974005